One subsystem of AGORA2 Alistipes sp cv1 ERR1022444, a genome-scale metabolic model of Alistipes sp cv1 ERR1022444, version 2.01: 23 reactions and 31 genes.

- Aminoacetaldehyde + H2O + NAD+ ⇌ Glycine + 2 H+ + NADH in the cytosol. aldehyde dehydrogenase (aminoacetaldehyde, nad[c]) (EC 1.2.1.3), encoded by Alistipes_sp_cv1_ERR1022444.RAST.CDS.3543.
- Acetaldehyde + CoA + NAD+ ⇌ Acetyl-CoA + H+ + NADH in the cytosol. acetaldehyde dehydrogenase (acetylating) (EC 1.2.1.10), encoded by Alistipes_sp_cv1_ERR1022444.RAST.CDS.2628.
- Acetyl-CoA + Carboxybiotin-carboxyl-carrier protein → Holocarboxylase (biotin covalent bound to Lys residue of apoC) + Malonyl-CoA in the cytosol. Acetyl-CoA:carbon-dioxide ligase (ADP-forming) (EC 6.4.1.2), encoded by (Alistipes_sp_cv1_ERR1022444.RAST.CDS.507 or Alistipes_sp_cv1_ERR1022444.RAST.CDS.3033 or Alistipes_sp_cv1_ERR1022444.RAST.CDS.1633) and (Alistipes_sp_cv1_ERR1022444.RAST.CDS.507 or Alistipes_sp_cv1_ERR1022444.RAST.CDS.3033 or Alistipes_sp_cv1_ERR1022444.RAST.CDS.1634).
- Acetyl-CoA + CO2 + Reduced ferredoxin ⇌ CoA + Oxidized ferredoxin + H+ + Pyruvate in the cytosol. Pyruvate-flavodoxin oxidoreductase (EC 1.2.7.-) (EC 1.2.7.1), encoded by Alistipes_sp_cv1_ERR1022444.RAST.CDS.5401 or Alistipes_sp_cv1_ERR1022444.RAST.CDS.3104.
- 2-Oxobutanoate + H+ + Pyruvate → (S)-2-Aceto-2-hydroxybutanoate + CO2 in the cytosol. 2-aceto-2-hydroxybutanoate synthase (EC 2.2.1.6), encoded by (Alistipes_sp_cv1_ERR1022444.RAST.CDS.1688 or Alistipes_sp_cv1_ERR1022444.RAST.CDS.2240) or (Alistipes_sp_cv1_ERR1022444.RAST.CDS.1689 or Alistipes_sp_cv1_ERR1022444.RAST.CDS.2239).
- D-lactate + NAD+ ⇌ H+ + NADH + Pyruvate in the cytosol. D-Lactate Dehydrogenase (EC 1.1.1.28), encoded by Alistipes_sp_cv1_ERR1022444.RAST.CDS.4384 or Alistipes_sp_cv1_ERR1022444.RAST.CDS.795.
- CoA + NAD+ + Pyruvate → Acetyl-CoA + CO2 + NADH in the cytosol. pyruvate dehydrogenase (EC 1.2.1, 1.2.1.51, 1.2.4.1), encoded by Alistipes_sp_cv1_ERR1022444.RAST.CDS.4690.
- Acetyl-CoA + phosphate ⇌ Acetyl phosphate + CoA in the cytosol. phosphotransacetylase (EC 2.3.1.8), encoded by Alistipes_sp_cv1_ERR1022444.RAST.CDS.5874 or Alistipes_sp_cv1_ERR1022444.RAST.CDS.6100.
- Acetate + ATP ⇌ Acetyl phosphate + ADP in the cytosol. acetate kinase (EC 2.7.2.1), encoded by Alistipes_sp_cv1_ERR1022444.RAST.CDS.5873 or Alistipes_sp_cv1_ERR1022444.RAST.CDS.1778.
- Acetyl phosphate + H2O → Acetate + H+ + phosphate in the cytosol. acylphosphatase (2) (EC 3.6.1.7), encoded by Alistipes_sp_cv1_ERR1022444.RAST.CDS.5357.
- CoA + Pyruvate → Acetyl-CoA + Formate in the cytosol. pyruvate formate lyase (EC 2.3.1.54), encoded by Alistipes_sp_cv1_ERR1022444.RAST.CDS.4874 or Alistipes_sp_cv1_ERR1022444.RAST.CDS.1326.
- D-Glyceraldehyde + H+ + NADH ⇌ Glycerol + NAD+ in the cytosol. alcohol dehydrogenase (glycerol) (EC 1.1.1.1), encoded by Alistipes_sp_cv1_ERR1022444.RAST.CDS.2628.
- (R)-lactaldehyde + NAD+ → H+ + methylglyoxal + NADH in the cytosol. Alcohol Dehydrogenase (D-Lactaldehyde), encoded by Alistipes_sp_cv1_ERR1022444.RAST.CDS.6254 or Alistipes_sp_cv1_ERR1022444.RAST.CDS.6254.
- H+ + methylglyoxal + NADPH → hydroxyacetone + NADP+ in the cytosol. Aldose Reductase (Methylglyoxal) (EC 1.1.1.-), encoded by Alistipes_sp_cv1_ERR1022444.RAST.CDS.4870.
- butanol + NAD+ ⇌ Butanal + H+ + NADH in the cytosol. alcohol dehydrogenase (butanol) (EC 1.1.1.-), encoded by Alistipes_sp_cv1_ERR1022444.RAST.CDS.4870.
- H+ + NADH + Propanal ⇌ NAD+ + 1-Propanol in the cytosol. alcohol dehydrogenase Propanal, encoded by Alistipes_sp_cv1_ERR1022444.RAST.CDS.2628.
- glycerone + Phosphoenolpyruvate → Dihydroxyacetone phosphate + Pyruvate in the cytosol. Dihydroxyacetone phosphotransferase (EC 2.7.1.121), encoded by Alistipes_sp_cv1_ERR1022444.RAST.CDS.1126.
- Dihydroxyacetone phosphate → methylglyoxal + phosphate in the cytosol. Methylglyoxal Synthase (EC 4.2.3.3), encoded by Alistipes_sp_cv1_ERR1022444.RAST.CDS.2219 or Alistipes_sp_cv1_ERR1022444.RAST.CDS.2002 or Alistipes_sp_cv1_ERR1022444.RAST.CDS.890.
- D-lactate + Ubiquinone-8 → Pyruvate + Ubiquinol-8 in the cytosol. D-lactate dehydrogenase (EC 1.1.2.4), encoded by Alistipes_sp_cv1_ERR1022444.RAST.CDS.4384 or Alistipes_sp_cv1_ERR1022444.RAST.CDS.795.
- 2 Ferricytochrome c + L-lactate → 2 Ferrocytochrome C + 2 H+ + Pyruvate in the cytosol. L-Lactate dehydrogenase, irreversible, encoded by Alistipes_sp_cv1_ERR1022444.RAST.CDS.3351.
- L-lactate + Ubiquinone-8 → Pyruvate + Ubiquinol-8 in the cytosol. L-Lactate dehydrogenase (ubiquinone) (EC 1.1.2.3), encoded by Alistipes_sp_cv1_ERR1022444.RAST.CDS.3351.
- L-lactate + Menaquinone 8 → Menaquinol 8 + Pyruvate in the cytosol. L-Lactate dehydrogenase (menaquinone) (EC 1.1.2.3), encoded by Alistipes_sp_cv1_ERR1022444.RAST.CDS.3351.
- L-malate + NADP+ → CO2 + NADPH + Pyruvate in the cytosol. Malic Enzyme (NADP) (EC 1.1.1.40), encoded by Alistipes_sp_cv1_ERR1022444.RAST.CDS.1834 or Alistipes_sp_cv1_ERR1022444.RAST.CDS.4235.

Genes: Alistipes_sp_cv1_ERR1022444.RAST.CDS.3543, Alistipes_sp_cv1_ERR1022444.RAST.CDS.2628, Alistipes_sp_cv1_ERR1022444.RAST.CDS.507, Alistipes_sp_cv1_ERR1022444.RAST.CDS.3033, Alistipes_sp_cv1_ERR1022444.RAST.CDS.1633, Alistipes_sp_cv1_ERR1022444.RAST.CDS.1634, Alistipes_sp_cv1_ERR1022444.RAST.CDS.1688, Alistipes_sp_cv1_ERR1022444.RAST.CDS.2240, Alistipes_sp_cv1_ERR1022444.RAST.CDS.1689, Alistipes_sp_cv1_ERR1022444.RAST.CDS.2239, Alistipes_sp_cv1_ERR1022444.RAST.CDS.5873, Alistipes_sp_cv1_ERR1022444.RAST.CDS.1778, Alistipes_sp_cv1_ERR1022444.RAST.CDS.5357, Alistipes_sp_cv1_ERR1022444.RAST.CDS.6254, Alistipes_sp_cv1_ERR1022444.RAST.CDS.4870, Alistipes_sp_cv1_ERR1022444.RAST.CDS.1126, Alistipes_sp_cv1_ERR1022444.RAST.CDS.4384, Alistipes_sp_cv1_ERR1022444.RAST.CDS.795, Alistipes_sp_cv1_ERR1022444.RAST.CDS.3351, Alistipes_sp_cv1_ERR1022444.RAST.CDS.1834, Alistipes_sp_cv1_ERR1022444.RAST.CDS.4235, Alistipes_sp_cv1_ERR1022444.RAST.CDS.2219, Alistipes_sp_cv1_ERR1022444.RAST.CDS.2002, Alistipes_sp_cv1_ERR1022444.RAST.CDS.890, Alistipes_sp_cv1_ERR1022444.RAST.CDS.4690, Alistipes_sp_cv1_ERR1022444.RAST.CDS.4874, Alistipes_sp_cv1_ERR1022444.RAST.CDS.1326, Alistipes_sp_cv1_ERR1022444.RAST.CDS.5401, Alistipes_sp_cv1_ERR1022444.RAST.CDS.3104, Alistipes_sp_cv1_ERR1022444.RAST.CDS.5874, Alistipes_sp_cv1_ERR1022444.RAST.CDS.6100

Subsystem: Pyruvate metabolism